One subsystem of 483.11 (emmamglass/ProbioticsAndWomensHealth), a genome-scale metabolic model of Neisseria cinerea: 6 reactions and 8 genes.
The model file names no subsystems; reactions are grouped by the subsystem or pathway that their identifiers have in BiGG, VMH, KEGG or MetaCyc, so a group may be only a fragment of its pathway.
The model names genes by KEGG entries, such as ncz:NCTC10294_01142. These are probably homologs, not this organism's own genes.

1. Phenylalanine Transaminase, EC 2.6.1.1, 2.6.1.5, 2.6.1.57
   L-Glutamate + Phenylpyruvate <=> 2-Oxoglutarate + L-Phenylalanine  (cytosol)
   Genes: ncz:NCTC10294_01142 or ncz:NCTC10294_00190

2. 2-phenylacetamide amidohydrolase, EC 3.5.1.4
   2-Phenylacetamide + H2O + H+ <=> PACT + NH3  (cytosol)
   Genes: vei:Veis_0353 or lagg:B0E33_10030

3. Phenylacetate-Coa Ligase, EC 6.2.1.30
   ATP + CoA + PACT => Phenylacetyl-CoA + PPi + AMP + 2 H+  (cytosol)
   Genes: dwd:DSCW_47150

4. Phenylacetyl-Coa:Oxygen Oxidoreductase (1,2-Epoxidizing), EC 1.14.13.149
   NADPH + O2 + H+ + Phenylacetyl-CoA => 2-(1,2-Epoxy-1,2-dihydrophenyl)acetyl-CoA + H2O + NADP  (cytosol)
   Genes: fat:DVK85_05440

5. Caffeoyl-CoA O-methyltransferase, EC 2.1.1.104
   Caffeoyl-CoA + S-Adenosyl-L-methionine <=> Feruloyl-CoA + S-Adenosyl-homocysteine + H+  (cytosol)
   Genes: npu:Npun_R3683

6. 2,3-Dehydroadipyl-Coa Hydratase, EC 4.2.1.17
   (3S)-3-Hydroxyadipyl-CoA <=> 5-Carboxy-2-pentenoyl-CoA + H2O  (cytosol)
   Genes: dex:HWD60_13890

Subsystem: Phenylalanine metabolism